AGORA2 Bacillus mycoides VDM022: Nucleotide salvage pathway
Organism: Bacillus mycoides VDM022
4 reactions and 7 genes.

1. Adenine Phosphoribosyltransferase, EC 2.4.2.7, 2.4.2.8
   Adenine + 5-Phospho-alpha-D-ribose 1-diphosphate => AMP + Diphosphate  (cytosol)
   Genes: IKM_RS05765 or WP_002015305.1
   Rhea 16612; KEGG R00190; MetaNetX MNXR95482

2. Guanine Phosphoribosyltransferase, EC 2.4.2.22, 2.4.2.7, 2.4.2.8
   Guanine + 5-Phospho-alpha-D-ribose 1-diphosphate => GMP + Diphosphate  (cytosol)
   Genes: IKM_RS03670 or IKM_RS00070
   Rhea 25427; KEGG R01229; MetaNetX MNXR100409

3. Hypoxanthine Phosphoribosyltransferase (Hypoxanthine), EC 2.4.2.8
   Hypoxanthine + 5-Phospho-alpha-D-ribose 1-diphosphate => IMP + Diphosphate  (cytosol)
   Genes: IKM_RS03670 or IKM_RS00070
   Rhea 17976; KEGG R01132; MetaNetX MNXR100752

4. uracil phosphoribosyltransferase, EC 2.4.2.9
   5-Phospho-alpha-D-ribose 1-diphosphate + uracil => Diphosphate + UMP  (cytosol)
   Genes: (WP_002034907.1 or IKM_RS08315 or IKM_RS01180) and IKM_RS08315
   KEGG R00966; MetaNetX MNXR105142

Genes: IKM_RS05765, WP_002015305.1, IKM_RS03670, IKM_RS00070, WP_002034907.1, IKM_RS08315, IKM_RS01180